Valine, leucine and isoleucine biosynthesis in Odoribacter splanchnicus
Subsystem of 28118.6 (emmamglass/PATHGENN), a genome-scale metabolic model of Odoribacter splanchnicus. It holds 16 reactions and 12 genes.
The model file names no subsystems; reactions are grouped by the subsystem or pathway that their identifiers have in BiGG, VMH, KEGG or MetaCyc, so a group may be only a fragment of its pathway.
Gene identifiers with a prefix, such as osp:Odosp_2908, appear to be sequence matches in KEGG and can belong to other species.

- 2,3-Dihydroxy-3-methylvalerate → 3MOP + H2O in the cytosol. Dihydroxy-Acid Dehydratase (EC 4.2.1.9), encoded by osp:Odosp_2908.
- 2 Pyruvate + H+ → CO2 + (2S)-2-hydroxy-2-methyl-3-oxobutanoate in the cytosol. (S)-2-acetolactate pyruvate-lyase (carboxylating) (EC 2.2.1.6, 4.1.3.18), encoded by osp:Odosp_2907 or osp:Odosp_2906.
- NADPH + H+ + (2S)-2-hydroxy-2-methyl-3-oxobutanoate ⇌ NADP + (2R)-2,3-dihydroxy-3-methylbutanoate in the cytosol. (R)-2,3-Dihydroxy-3-methylbutanoate:NADP+ oxidoreductase (isomerizing) (EC 1.1.1.86), encoded by osp:Odosp_2905.
- (2R)-2,3-dihydroxy-3-methylbutanoate → 3-Methyl-2-oxobutanoate + H2O in the cytosol. (R)-2,3-Dihydroxy-3-methylbutanoate hydro-lyase (EC 4.2.1.9), encoded by osp:Odosp_2908.
- H2O + Acetyl-CoA + 3-Methyl-2-oxobutanoate → 2-Isopropylmalate + CoA + H+ in the cytosol. 2-Isopropylmalate Synthase (EC 2.3.3.13, 4.1.3.12), encoded by cdy:F3K33_10860 or rim:ROI_02210 or osp:Odosp_2904 or cbe:Cbei_2175.
- 2-Isopropylmalate ⇌ 2-Isopropylmaleate + H2O in the cytosol. Isopropylmalate Isomerase (EC 4.2.1.33), encoded by osp:Odosp_2903 or osp:Odosp_2902 or osp:Odosp_0924.
- 3-Isopropylmalate ⇌ H2O + 2-Isopropylmaleate in the cytosol. Isopropylmalate Isomerase (EC 4.2.1.33), encoded by osp:Odosp_2903 or osp:Odosp_2902 or osp:Odosp_0924.
- (2S)-2-hydroxy-2-methyl-3-oxobutanoate ⇌ 2-Oxo-3-hydroxyisovalerate in the cytosol. (S)-2-Acetolactate methylmutase (EC 1.1.1.86, 5.4.99.3), encoded by osp:Odosp_2905.
- NADP + 2,3-Dihydroxy-isovalerate ⇌ NADPH + H+ + 2-Oxo-3-hydroxyisovalerate in the cytosol. (R)-2,3-Dihydroxy-3-methylbutanoate:NADP+ oxidoreductase (EC 1.1.1.86), encoded by osp:Odosp_2905.
- D-Citramalate ⇌ H2O + Citraconate in the cytosol. (R)-2-Methylmalate Hydro-Lyase (EC 4.2.1.35), encoded by osp:Odosp_2903 or osp:Odosp_2902 or osp:Odosp_0924.
- Citraconate + H2O ⇌ D-erythro-3-Methylmalate in the cytosol. 2-methylmaleate hydratase, encoded by osp:Odosp_2903 or osp:Odosp_2902 or osp:Odosp_0924.
- NAD + D-erythro-3-Methylmalate → NADH + CO2 + 2-Oxobutyrate in the cytosol. (2R,3S)-3-methylmalate:NAD+ oxidoreductase (EC 1.1.1.85), encoded by osp:Odosp_2901.
- Pyruvate + H+ + 2-Oxobutyrate ⇌ CO2 + 2-Aceto-2-hydroxybutanoate in the cytosol. Acetolactate Synthase (EC 2.2.1.6), encoded by osp:Odosp_2907 or osp:Odosp_2906.
- 2-Aceto-2-hydroxybutanoate ⇌ (R)-3-Hydroxy-3-methyl-2-oxopentanoate in the cytosol. (S)-2-Aceto-2-hydroxybutanoate:NADP+ oxidoreductase (isomerizing) (EC 1.1.1.86, 5.4.99.3), encoded by osp:Odosp_2905.
- NADP + 2,3-Dihydroxy-3-methylvalerate ⇌ NADPH + H+ + (R)-3-Hydroxy-3-methyl-2-oxopentanoate in the cytosol. (R)-2,3-Dihydroxy-3-methylpentanoate:NADP+ oxidoreductase (EC 1.1.1.86), encoded by osp:Odosp_2905.
- NAD + 3-Isopropylmalate ⇌ 2-isopropyl-3-oxosuccinate + NADH + H+ in the cytosol. (2R,3S)-3-isopropylmalate:NAD+ oxidoreductase (EC 1.1.1.85), encoded by osp:Odosp_2901.